# Homologous recombination - Sedimentibacter sp. MB35-C1
KEGG pathway sedm03440
Organism: Sedimentibacter sp. MB35-C1 (Prokaryotes > Bacteria > other Bacillota > Sedimentibacter)
Genes are placed on KEGG's reference pathway by orthology. The organism may not use every step.
Class: Genetic Information Processing > Replication and repair

Homologous recombination (HR) is essential for the accurate repair of DNA double-strand breaks (DSBs), potentially lethal lesions. HR takes place in the late S-G2 phase of the cell cycle and involves the generation of a single-stranded region of DNA, followed by strand invasion, formation of a Holliday junction, DNA synthesis using the intact strand as a template, branch migration and resolution. It is investigated that RecA/Rad51 family proteins play a central role. The breast cancer susceptibility protein Brca2 and the RecQ helicase BLM (Bloom syndrome mutated) are tumor suppressors that maintain genome integrity, at least in part, through HR.

Genes:
- RBQ61_02455: single-strand DNA-binding protein [K03111]
- RBQ61_02650: single-strand DNA-binding protein [K03111]
- RBQ61_03075: exodeoxyribonuclease V alpha subunit [K03581; EC 3.1.11.5]
- dnaN (RBQ61_03440): DNA polymerase III subunit beta [K02338; EC 2.7.7.7]
- recF (RBQ61_03450): DNA replication/repair protein RecF [K03629]
- dnaX (RBQ61_04815): DNA polymerase III subunit gamma/tau [K02343; EC 2.7.7.7]
- recR (RBQ61_04825): recombination mediator RecR [K06187]
- polA (RBQ61_08590): DNA polymerase I [K02335; EC 2.7.7.7]
- ruvC (RBQ61_09180): crossover junction endodeoxyribonuclease RuvC [K01159; EC 3.1.21.10]
- ruvA (RBQ61_09185): Holliday junction branch migration protein RuvA [K03550]
- ruvB (RBQ61_09190): Holliday junction branch migration DNA helicase RuvB [K03551; EC 5.6.2.4]
- recJ (RBQ61_09240): single-stranded-DNA-specific exonuclease RecJ [K07462; EC 3.1.-.-]
- holB (RBQ61_09760): DNA polymerase III subunit delta' [K02341; EC 2.7.7.7]
- priA (RBQ61_10460): primosomal protein N' [K04066; EC 5.6.2.4]
- recG (RBQ61_10670): ATP-dependent DNA helicase RecG [K03655; EC 5.6.2.4]
- recA (RBQ61_11055): recombinase RecA [K03553]
- recO (RBQ61_11560): DNA repair protein RecO [K03584]
- polC (RBQ61_11940): DNA polymerase III subunit alpha [K03763; EC 2.7.7.7]
- holA (RBQ61_12975): DNA polymerase III subunit delta [K02340; EC 2.7.7.7]
- RBQ61_14735: DNA polymerase III subunit alpha [K02337; EC 2.7.7.7]
